# Ubiquinone and other terpenoid-quinone biosynthesis - Escherichia coli clone D i2
KEGG pathway eld00130
Organism: Escherichia coli clone D i2 (Prokaryotes > Bacteria > Enterobacteria > Escherichia)
Projected from a reference pathway through KEGG orthologs, so not all of it need apply to this organism.
Class: Metabolism > Metabolism of cofactors and vitamins

Menaquinone biosynthesis, chorismate (+ polyprenyl-PP) => menaquinol (module M00116, complete in this genome)
1. Chorismate <=> Isochorismate (R01717, EC 5.4.4.2). Catalysed by isochorismate synthase: entC (i02_0654); menaquinone-specific isochorismate synthase: menF (i02_2608).
2. Isochorismate => 2-Succinyl-5-enolpyruvyl-6-hydroxy-3-cyclohexene-1-carboxylate. Isochorismate + 2-Oxoglutarate <=> 2-Succinyl-5-enolpyruvyl-6-hydroxy-3-cyclohexene-1-carboxylate + CO2 (R08165, EC 2.2.1.9). Catalysed by 2-succinyl-5-enolpyruvyl-6-hydroxy-3-cyclohexene-1-carboxylate synthase: menD (i02_2607).
3. 2-Succinyl-5-enolpyruvyl-6-hydroxy-3-cyclohexene-1-carboxylate => (1R,6R)-6-Hydroxy-2-succinylcyclohexa-2,4-diene-1-carboxylate. 2-Succinyl-5-enolpyruvyl-6-hydroxy-3-cyclohexene-1-carboxylate <=> (1R,6R)-6-Hydroxy-2-succinylcyclohexa-2,4-diene-1-carboxylate + Pyruvate (R08166, EC 4.2.99.20). Catalysed by 2-succinyl-6-hydroxy-2,4-cyclohexadiene-1-carboxylate synthase: yfbB (i02_2606).
4. (1R,6R)-6-Hydroxy-2-succinylcyclohexa-2,4-diene-1-carboxylate => 2-Succinylbenzoate. 2-Succinylbenzoate + H2O <=> (1R,6R)-6-Hydroxy-2-succinylcyclohexa-2,4-diene-1-carboxylate (R04031, EC 4.2.1.113). Catalysed by o-succinylbenzoate synthase: menC (i02_2603).
5. 2-Succinylbenzoate => 2-Succinylbenzoyl-CoA. ATP + 2-Succinylbenzoate + CoA <=> AMP + Diphosphate + 2-Succinylbenzoyl-CoA (R04030, EC 6.2.1.26). Catalysed by o-succinylbenzoate---CoA ligase: menE (i02_2602).
6. 2-Succinylbenzoyl-CoA <=> 1,4-Dihydroxy-2-naphthoyl-CoA. 2-Succinylbenzoyl-CoA <=> 1,4-Dihydroxy-2-naphthoyl-CoA + H2O (R07263, EC 4.1.3.36). Catalysed by naphthoate synthase: menB (i02_2604).
7. 1,4-Dihydroxy-2-naphthoyl-CoA => 1,4-Dihydroxy-2-naphthoate. 1,4-Dihydroxy-2-naphthoyl-CoA + H2O <=> 1,4-Dihydroxy-2-naphthoate + CoA (R07262, EC 3.1.2.28). Catalysed by 1,4-dihydroxy-2-naphthoyl-CoA hydrolase: ydiI (i02_1903).
8. 1,4-Dihydroxy-2-naphthoate + all-trans-Polyprenyl diphosphate => Demethylmenaquinol. all-trans-Polyprenyl diphosphate + 1,4-Dihydroxy-2-naphthoate <=> Demethylmenaquinol + Diphosphate + CO2 (R10757, EC 2.5.1.74). Catalysed by 1,4-dihydroxy-2-naphthoate polyprenyltransferase: menA (i02_4475).
9. Demethylmenaquinol => Menaquinol. Demethylmenaquinol + S-Adenosyl-L-methionine <=> Menaquinol + S-Adenosyl-L-homocysteine (R09736, EC 2.1.1.163). Catalysed by demethylmenaquinone methyltransferase / 2-methoxy-6-polyprenyl-1,4-benzoquinol methylase: ubiE (i02_4376).

Ubiquinone biosynthesis, prokaryotes, chorismate (+ polyprenyl-PP) => ubiquinol (module M00117, complete in this genome)
1. Chorismate <=> 4-Hydroxybenzoate. 4-Hydroxybenzoate + Pyruvate <=> Chorismate (R01302, EC 4.1.3.40). Catalysed by chorismate lyase: ubiC (i02_4594).
2. 4-Hydroxybenzoate + all-trans-Polyprenyl diphosphate => 4-Hydroxy-3-polyprenylbenzoate. all-trans-Polyprenyl diphosphate + 4-Hydroxybenzoate <=> 4-Hydroxy-3-polyprenylbenzoate + Diphosphate (R05000, EC 2.5.1.39). Catalysed by 4-hydroxybenzoate polyprenyltransferase: ubiA (i02_4595).
3. 4-Hydroxy-3-polyprenylbenzoate => 2-Polyprenylphenol. 2-Polyprenylphenol + CO2 <=> 4-Hydroxy-3-polyprenylbenzoate (R04985, EC 4.1.1.98). Catalysed by 4-hydroxy-3-polyprenylbenzoate decarboxylase: yigC (i02_4384); flavin prenyltransferase: ubiX (i02_2652).
4. 2-Polyprenylphenol => 2-Polyprenyl-6-hydroxyphenol. 2-Polyprenylphenol + NADPH + H+ + Oxygen <=> 2-Polyprenyl-6-hydroxyphenol + NADP+ + H2O (R08768, EC 1.14.13.240). Catalysed by 2-polyprenylphenol 6-hydroxylase: visC (i02_3208).
5. 2-Polyprenyl-6-hydroxyphenol => 2-Polyprenyl-6-methoxyphenol. 2-Polyprenyl-6-hydroxyphenol + S-Adenosyl-L-methionine <=> 2-Polyprenyl-6-methoxyphenol + S-Adenosyl-L-homocysteine (R08769, EC 2.1.1.222). Catalysed by 2-polyprenyl-6-hydroxyphenyl methylase / 3-demethylubiquinone-9 3-methyltransferase: ubiG (i02_2572).
6. 2-Polyprenyl-6-methoxyphenol => 2-Methoxy-6-all-trans-polyprenyl-1,4-benzoquinol. 2-Polyprenyl-6-methoxyphenol + Oxygen <=> 2-Methoxy-6-all-trans-polyprenyl-1,4-benzoquinol + H2O (R12658, EC 1.14.13.-). Catalysed by 2-octaprenyl-6-methoxyphenol hydroxylase: ubiH (i02_3209).
7. 2-Methoxy-6-all-trans-polyprenyl-1,4-benzoquinol => 5-Methoxy-2-methyl-3-(all-trans-polyprenyl)benzene-1,4-diol. S-Adenosyl-L-methionine + 2-Methoxy-6-all-trans-polyprenyl-1,4-benzoquinol <=> S-Adenosyl-L-homocysteine + 5-Methoxy-2-methyl-3-(all-trans-polyprenyl)benzene-1,4-diol (R09737, EC 2.1.1.201). Catalysed by demethylmenaquinone methyltransferase / 2-methoxy-6-polyprenyl-1,4-benzoquinol methylase: ubiE.
8. 5-Methoxy-2-methyl-3-(all-trans-polyprenyl)benzene-1,4-diol => 3-Demethylubiquinol. 5-Methoxy-2-methyl-3-(all-trans-polyprenyl)benzene-1,4-diol + Reduced acceptor + Oxygen <=> 3-Demethylubiquinol + Acceptor + H2O (R12067, EC 1.14.99.60). Catalysed by 3-demethoxyubiquinol 3-hydroxylase: ubiF (i02_0717).
9. 3-Demethylubiquinol => Ubiquinol. S-Adenosyl-L-methionine + 3-Demethylubiquinol <=> S-Adenosyl-L-homocysteine + Ubiquinol (R12657, EC 2.1.1.64). Catalysed by 2-polyprenyl-6-hydroxyphenyl methylase / 3-demethylubiquinone-9 3-methyltransferase: ubiG.

Ubiquinone biosynthesis, O2-independent, prokaryotes, chorismate (+ polyprenyl-PP) => ubiquinol (module M00989, complete in this genome)
1. Chorismate <=> 4-Hydroxybenzoate. Reaction R01302 (ubiC), as in step 1 of module M00117.
2. 4-Hydroxybenzoate + all-trans-Polyprenyl diphosphate => 4-Hydroxy-3-polyprenylbenzoate. Reaction R05000 (ubiA), as in step 2 of module M00117.
3. 4-Hydroxy-3-polyprenylbenzoate => 2-Polyprenylphenol. Reaction R04985 (yigC, ubiX), as in step 3 of module M00117.
4. 2-Polyprenylphenol => 2-Polyprenyl-6-hydroxyphenol. 2-Polyprenylphenol + Prephenate + Acceptor <=> 2-Polyprenyl-6-hydroxyphenol + Phenylpyruvate + CO2 + Reduced acceptor (R13439, EC 1.97.1.15). Catalysed by 2-(all-trans-polyprenyl)phenol 6-hydroxylase (prephenate) UbiU: yhbU (i02_3601); 2-(all-trans-polyprenyl)phenol 6-hydroxylase (prephenate) UbiV: yhbV (i02_3602).
5. 2-Polyprenyl-6-hydroxyphenol => 2-Polyprenyl-6-methoxyphenol. Reaction R08769 (ubiG), as in step 5 of module M00117.
6. 2-Polyprenyl-6-methoxyphenol => 2-Methoxy-6-all-trans-polyprenyl-1,4-benzoquinol. 2-Polyprenyl-6-methoxyphenol + Prephenate + Acceptor <=> 2-Methoxy-6-all-trans-polyprenyl-1,4-benzoquinol + Phenylpyruvate + CO2 + Reduced acceptor (R13440, EC 1.97.1.15). Catalysed by 2-(all-trans-polyprenyl)phenol 6-hydroxylase (prephenate) UbiU: yhbU; 2-(all-trans-polyprenyl)phenol 6-hydroxylase (prephenate) UbiV: yhbV.
7. 2-Methoxy-6-all-trans-polyprenyl-1,4-benzoquinol => 5-Methoxy-2-methyl-3-(all-trans-polyprenyl)benzene-1,4-diol. Reaction R09737 (ubiE), as in step 7 of module M00117.
8. 5-Methoxy-2-methyl-3-(all-trans-polyprenyl)benzene-1,4-diol => 3-Demethylubiquinol. 5-Methoxy-2-methyl-3-(all-trans-polyprenyl)benzene-1,4-diol + Prephenate + Acceptor <=> 3-Demethylubiquinol + Phenylpyruvate + CO2 + Reduced acceptor (R13441, EC 1.97.1.15). Catalysed by 2-(all-trans-polyprenyl)phenol 6-hydroxylase (prephenate) UbiU: yhbU; 2-(all-trans-polyprenyl)phenol 6-hydroxylase (prephenate) UbiV: yhbV.
9. 3-Demethylubiquinol => Ubiquinol. Reaction R12657 (ubiG), as in step 9 of module M00117.

Further reactions
- Phylloquinone => Phylloquinol. Phylloquinone + NADH + H+ <=> Phylloquinol + NAD+ (R03816, EC 1.6.5.2). Catalysed by NAD(P)H dehydrogenase (quinone): wrbA (i02_1041), i02_3033; NAD(P)H dehydrogenase (quinone): ytfG (i02_4813).
- Links 2-Polyprenyl-3-methyl-6-methoxy-1,4-benzoquinone and 2-Polyprenyl-3-methyl-5-hydroxy-6-methoxy-1,4-benzoquinone. 2-Polyprenyl-3-methyl-6-methoxy-1,4-benzoquinone + Reduced acceptor + Oxygen <=> 2-Polyprenyl-3-methyl-5-hydroxy-6-methoxy-1,4-benzoquinone + Acceptor + H2O (R08775, EC 1.14.13.-). Catalysed by 3-demethoxyubiquinol 3-hydroxylase: ubiF.
- Menaquinone => Menaquinol. Menaquinone + H+ + NADH <=> Menaquinol + NAD+ (R02964, EC 1.6.5.2). Catalysed by NAD(P)H dehydrogenase (quinone): wrbA, i02_3033; NAD(P)H dehydrogenase (quinone): ytfG.
- 2-Polyprenyl-6-methoxyphenol + Oxygen <=> 2-Polyprenyl-6-methoxy-1,4-benzoquinone + H2O (R08773, EC 1.14.13.-). Catalysed by 2-octaprenyl-6-methoxyphenol hydroxylase: ubiH.
- 2-Polyprenyl-6-methoxy-1,4-benzoquinone + S-Adenosyl-L-methionine <=> 2-Polyprenyl-3-methyl-6-methoxy-1,4-benzoquinone + S-Adenosyl-L-homocysteine (R08774). Catalysed by demethylmenaquinone methyltransferase / 2-methoxy-6-polyprenyl-1,4-benzoquinol methylase: ubiE.

Other genes on the map
- yhbT (i02_3600): hypothetical protein [K24843]

Modules complete in this genome
- Menaquinone biosynthesis, chorismate (+ polyprenyl-PP) => menaquinol (M00116)
- Ubiquinone biosynthesis, prokaryotes, chorismate (+ polyprenyl-PP) => ubiquinol (M00117)
- Ubiquinone biosynthesis, O2-independent, prokaryotes, chorismate (+ polyprenyl-PP) => ubiquinol (M00989)
